One subsystem of Shewanella frigidimarina NCIMB 400 (ModelSEED/ProjectNotebooks), a genome-scale metabolic model of Shewanella frigidimarina NCIMB 400: 17 reactions and 17 genes.
The model file names no subsystems; reactions are grouped by the subsystem or pathway that their identifiers have in BiGG, VMH, KEGG or MetaCyc, so a group may be only a fragment of its pathway.

- Chorismate -> 4-Hydroxybenzoate + Pyruvate in the cytosol. chorismate pyruvate-lyase (4-hydroxybenzoate-forming) (EC 4.1.3.40), encoded by peg_48.
- 4-Hydroxybenzoate + Farnesylfarnesylgeraniol -> PPi + 3-Octaprenyl-4-hydroxybenzoate in the cytosol. Hydroxybenzoate octaprenyltransferase (EC 2.5.1.-, 2.5.1.39), encoded by peg_3256.
- 3-Octaprenyl-4-hydroxybenzoate + H+ -> 2-Octaprenylphenol + CO2 in the cytosol. Octaprenyl-hydroxybenzoate decarboxylase (EC 4.1.1.-), encoded by peg_3104 or peg_3251.
- 2-Octaprenylphenol + NADPH + O2 + H+ -> H2O + NADP + 2-Octaprenyl-6-hydroxyphenol in the cytosol. rxn03394 (EC 1.14.13.-), encoded by peg_453 or peg_1744.
- 2-Octaprenyl-6-hydroxyphenol + S-Adenosyl-L-methionine <-> S-Adenosyl-homocysteine + 2-Octaprenyl-6-methoxyphenol + H+ in the cytosol. 2-octaprenyl-6-hydroxyphenol methylase (EC 2.1.1.222), encoded by peg_2063.
- 2-Octaprenyl-3-methyl-5-hydroxy-6-methoxy-1,4-benzoquinone + S-Adenosyl-L-methionine <-> S-Adenosyl-homocysteine + Ubiquinone-8 in the cytosol. 3-demethylubiquinone-9 3-o-methyltransferase (EC 2.1.1.64), encoded by peg_2063.
- L-Tyrosine + 2-Oxoglutarate <-> L-Glutamate + p-hydroxyphenylpyruvate in the cytosol. L-Tyrosine:2-oxoglutarate aminotransferase (EC 2.6.1.1, 2.6.1.5, 2.6.1.57), encoded by peg_1652.
- Chorismate <-> Isochorismate in the cytosol. Chorismate hydroxymutase (EC 5.4.4.2, 5.4.99.6), encoded by peg_3732.
- 2-Oxoglutarate + Isochorismate + H+ -> CO2 + 2-Succinyl-5-enolpyruvyl-6-hydroxy-3-cyclohexene-1-carboxylate in the cytosol. 2-succinyl-5-enolpyruvyl-6-hydroxy-3-cyclohexene-1-carboxylate (EC 2.2.1.9), encoded by peg_268.
- 2-Succinyl-5-enolpyruvyl-6-hydroxy-3-cyclohexene-1-carboxylate -> Pyruvate + SHCHC in the cytosol. 2-succinyl-6-hydroxy-2,4-cyclohexadiene-1-carboxylate synthase (EC 4.2.99.20), encoded by peg_267.
- SHCHC -> H2O + Succinylbenzoate in the cytosol. O-succinylbenzoate-CoA synthase (EC 4.2.1.113), encoded by peg_266.
- ATP + Succinylbenzoate + CoA + H+ -> PPi + Succinylbenzoyl-CoA + AMP in the cytosol. O-Succinylbenzoate:CoA ligase (AMP-forming) (EC 6.2.1.26), encoded by peg_265.
- Succinylbenzoyl-CoA + H+ -> 1,4-Dihydroxy-2-naphthoyl-CoA + H2O in the cytosol. rxn05024 (EC 4.1.3.36), encoded by peg_3840.
- S-Adenosyl-L-methionine + 2-Octaprenyl-6-methoxy-1,4-benzoquinone -> S-Adenosyl-homocysteine + 2-Octaprenyl-3-methyl-6-methoxy-1,4-benzoquinone + H+ in the cytosol. rxn03397 (EC 2.1.1.201), encoded by peg_455.
- 2-Octaprenyl-3-methyl-6-methoxy-1,4-benzoquinone + NADPH + O2 -> H2O + NADP + 2-Octaprenyl-3-methyl-5-hydroxy-6-methoxy-1,4-benzoquinone in the cytosol. 2-Octaprenyl-3-methyl-6-methoxy-1,4-benzoquinone ,NADPH2:oxygen (EC 1.14.13.-), encoded by peg_3023.
- 1-4-Dihydroxy-2-naphthoate + Phytyl diphosphate -> CO2 + PPi + Demethylphylloquinone + H+ in the cytosol. rxn04673 (EC 2.5.1.-), encoded by peg_2614.
- Demethylphylloquinone + S-Adenosyl-L-methionine -> Vitamin K1 + S-Adenosyl-homocysteine + H+ in the cytosol. rxn04674 (EC 2.1.1.163), encoded by peg_455.

Genes: peg_48, peg_1652, peg_3256, peg_3732, peg_3023, peg_268, peg_3840, peg_267, peg_2063, peg_265, peg_266, peg_453, peg_1744, peg_3104, peg_3251, peg_455, peg_2614

Subsystem: Ubiquinone and other terpenoid-quinone biosynthesis